Lactobacillus acidophilus (jmcamza/biotech-strains-gems): Lipids
Organism: Lactobacillus acidophilus
13 reactions and 1 gene.
The model file names no subsystems; reactions are grouped by the subsystem or pathway that their identifiers have in BiGG, VMH, KEGG or MetaCyc, so a group may be only a fragment of its pathway.

- Acetyl-CoA + Decanoyl CoA <=> 3-Oxododecanoyl-CoA + CoA in the cytosol. Acetyl CoA C acyltransferase  decanoyl CoA (EC 2.3.1.16), no gene assigned.
- NAD+ + Decanoyl CoA <=> Trans-Dec-2-enoyl-CoA + H+ + NADH in the cytosol. Acyl CoA dehydrogenase  decanoyl CoA (EC 1.1.1, 1.3.99.3), no gene assigned.
- ATP + CoA + Fatty acid (Iso-C14:0) => AMP + Diphosphate + Iso C140 CoA in the cytosol. Fatty acid  CoA ligase  Iso C140, no gene assigned.
- 0.1 Palmitoyl-CoA (n-C16:0CoA) + 0.03 Tetradecanoyl-CoA (n-C14:0CoA) + 0.01 1 Acyl sn glycerol 3 phsophate + 0.07 Iso C170 CoA + 0.17 Anteiso C170 CoA + 0.01 Iso C140 CoA + 0.2 Iso C150 CoA + 0.34 Anteiso C150 CoA + 0.05 Iso C160 CoA + 0.03 Stearyl CoA n C180CoA <=> CoA + 0.01 1 2 diacyl sn glycerol 3 phosphate in the cytosol. 1 acylglycerol 3 phosphate O acyltransferase, encoded by SO785_RS02480.
- H2O + 0.01 1 2 diacyl sn glycerol 3 phosphate => Phosphate + 0.01 1 2 diacylglycerol in the cytosol. Phosphatidic acid phosphatase, no gene assigned.
- 2 UDPglucose + 0.01 1 2 diacylglycerol => 2 H+ + 2 UDP + 0.01 Diglucosyl 1 2 diacylglycerol in the cytosol. UDP glucosyltransferase  diglucosyl, no gene assigned.
- Glycerol 3-phosphate + 0.1 Palmitoyl-CoA (n-C16:0CoA) + 0.03 Tetradecanoyl-CoA (n-C14:0CoA) + 0.07 Iso C170 CoA + 0.17 Anteiso C170 CoA + 0.01 Iso C140 CoA + 0.2 Iso C150 CoA + 0.34 Anteiso C150 CoA + 0.05 Iso C160 CoA + 0.03 Stearyl CoA n C180CoA => CoA + 0.01 1 Acyl sn glycerol 3 phsophate in the cytosol. Glycerol 3 phosphate O acyltransferase, no gene assigned.
- ATP + CoA + Fatty acid (Anteiso-C15:0) => AMP + Diphosphate + Anteiso C150 CoA in the cytosol. Fatty acid  CoA ligase  anteiso C150, no gene assigned.
- ATP + CoA + Fatty acid (Iso-C15:0) => AMP + Diphosphate + Iso C150 CoA in the cytosol. Fatty acid  CoA ligase  Iso C150, no gene assigned.
- ATP + CoA + Fatty acid (iso-C16:0) => AMP + Diphosphate + Iso C160 CoA in the cytosol. Fatty acid  CoA ligase  Iso C160, no gene assigned.
- ATP + CoA + Fatty acid (Anteiso-C17:0) => AMP + Diphosphate + Anteiso C170 CoA in the cytosol. Fatty acid  CoA ligase  anteiso C170, no gene assigned.
- ATP + CoA + Fatty acid (Iso-C17:0) => AMP + Diphosphate + Iso C170 CoA in the cytosol. Fatty acid  CoA ligase  Iso C170, no gene assigned.
- Acetyl-CoA + 17 H+ + 6 Malonyl-CoA + 12 NADPH => 6 CO2 + 7 CoA + 5 H2O + 12 NADP+ + Tetradecanoate (n-C14:0) in the cytosol. B-ketoacyl synthetase (n-C14:0) (EC 2.3.1.41), no gene assigned.